Lactobacillus salivarius strain KLF002 (Tjmoutinho/Lactobacillus): Phenylalanine, tyrosine and tryptophan biosynthesis
Organism: Ligilactobacillus salivarius
3 reactions and 3 genes.
The model file names no subsystems; reactions are grouped by the subsystem or pathway that their identifiers have in BiGG, VMH, KEGG or MetaCyc, so a group may be only a fragment of its pathway.

reaction | equation | compartment | EC | gene rule | PMID
Shikimate:NADP+ 3-oxidoreductase | NADP + Shikimate ⇌ NADPH + H+ + 3-Dehydroshikimate | cytosol | 1.1.1.25, 1.1.1.282 | 1624__SBML_DOTVSBML_DOT__peg_._1544 | -
L-arogenate:2-oxoglutarate aminotransferase | Oxaloacetate + Pretyrosine ⇌ L-Aspartate + Prephenate | cytosol | 2.6.1.57, 2.6.1.78 | 1624__SBML_DOTVSBML_DOT__peg_._959 | -
3-Dehydroquinate hydro-lyase | 5-Dehydroquinate → H2O + 3-Dehydroshikimate | cytosol | 4.2.1.10 | 1624__SBML_DOTVSBML_DOT__peg_._1545 | -